One subsystem of iDT1294Photo (wasd-2025/PNSB), a genome-scale metabolic model of an organism or community that the file does not name: 19 reactions and 22 genes.
The model file names no subsystems; reactions are grouped by the subsystem or pathway that their identifiers have in BiGG, VMH, KEGG or MetaCyc, so a group may be only a fragment of its pathway.

- L-Aspartate + ATP → ADP + 4-Phospho-L-aspartate in the unknown. Aspartate kinase (EC 2.7.2.4), encoded by RPE_RS00795.
- H+ + Nicotinamide adenine dinucleotide phosphate - reduced + 4-Phospho-L-aspartate → Phosphate + L-Aspartate 4-semialdehyde + Nicotinamide adenine dinucleotide phosphate in the unknown. Aspartate-semialdehyde dehydrogenase (EC 1.2.1.11), encoded by RPE_RS02405.
- L-Aspartate 4-semialdehyde + H+ + Nicotinamide adenine dinucleotide phosphate - reduced → Nicotinamide adenine dinucleotide phosphate + L-Homoserine in the unknown. Homoserine dehydrogenase (NADPH) (EC 1.1.1.3), encoded by RPE_RS14760.
- ATP + L-Homoserine → ADP + O-Phospho-L-homoserine + H+ in the unknown. Homoserine kinase (EC 2.7.1.39), encoded by RPE_RS20635.
- O-Phospho-L-homoserine + H2O → Phosphate + L-Threonine in the unknown. Threonine synthase (EC 4.2.3.1), encoded by RPE_RS23775.
- L-Threonine → Acetaldehyde + Glycine in the unknown. Threonine aldolase (EC 4.1.2.48, 4.1.2.5), encoded by RPE_RS08210.
- L-Aspartate 4-semialdehyde + Pyruvate → 2 H2O + H+ + 2,3-Dihydrodipicolinate in the unknown. Dihydrodipicolinate synthase, encoded by RPE_RS17670.
- H+ + Nicotinamide adenine dinucleotide phosphate - reduced + 2,3-Dihydrodipicolinate → 2,3,4,5-Tetrahydrodipicolinate + Nicotinamide adenine dinucleotide phosphate in the unknown. Dihydrodipicolinate reductase (NADPH) (EC 1.3.1.26), encoded by RPE_RS01720.
- H2O + 2,3,4,5-Tetrahydrodipicolinate + Succinyl-CoA → Coenzyme A + N-Succinyl-2-L-amino-6-oxoheptanedioate in the unknown. Tetrahydrodipicolinate succinylase (EC 2.3.1.117), encoded by RPE_RS03255.
- 2-Oxoglutarate + N-Succinyl-LL-2,6-diaminoheptanedioate ⇌ L-Glutamate + N-Succinyl-2-L-amino-6-oxoheptanedioate in the unknown. Succinyldiaminopimelate transaminase (EC 2.6.1.17), encoded by RPE_RS02000.
- Nicotinamide adenine dinucleotide phosphate + L-Allo-threonine ⇌ H+ + Nicotinamide adenine dinucleotide phosphate - reduced + L-2-Amino-3-oxobutanoate in the unknown. L-allo-threonine dehydrogenase (EC 1.1.1.381), encoded by RPE_RS00265 or RPE_RS00840 or RPE_RS03050 or RPE_RS16175 or RPE_RS17835 or RPE_RS18470.
- H2O + L-Threonine O-3-phosphate → Phosphate + L-Threonine in the unknown. Phospho-L-threonine phosphatase (periplasmic) (EC 3.1.3), encoded by RPE_RS00160.
- H2O + N-Succinyl-LL-2,6-diaminoheptanedioate → LL-2,6-Diaminoheptanedioate + Succinate in the unknown. Succinyl-diaminopimelate desuccinylase (EC 3.5.1.18), encoded by RPE_RS03265.
- LL-2,6-Diaminoheptanedioate ⇌ Meso-2,6-Diaminoheptanedioate in the unknown. Diaminopimelate epimerase (EC 5.1.1.7), encoded by RPE_RS01610.
- Meso-2,6-Diaminoheptanedioate + H+ → L-Lysine + CO2 in the unknown. Diaminopimelate decarboxylase (EC 4.1.1.20), encoded by RPE_RS24180.
- L-Lysine + H+ → CO2 + 1,5-Diaminopentane in the unknown. Lysine decarboxylase (EC 4.1.1.18), encoded by RPE_RS10065.
- L-Lysine ⇌ (3S)-3,6-Diaminohexanoate in the unknown. Lysine 2,3-aminomutase (EC 5.4.3.2), encoded by RPE_RS14715.
- L-Allo-threonine → Acetaldehyde + Glycine in the unknown. L-allo-Threonine Aldolase, encoded by RPE_RS08210.
- Nicotinamide adenine dinucleotide - reduced + H+ + Aminoacetone ⇌ Nicotinamide adenine dinucleotide + 1-Aminopropan-2-ol in the unknown. Aminopropanol dehydrogenase reversible (EC 1.1.1.75, 2.3.1.37), no gene assigned.

Genes: RPE_RS23775, RPE_RS24180, RPE_RS14760, RPE_RS02405, RPE_RS20635, RPE_RS00795, RPE_RS01610, RPE_RS17670, RPE_RS10065, RPE_RS02000, RPE_RS00265, RPE_RS00840, RPE_RS03050, RPE_RS16175, RPE_RS17835, RPE_RS18470, RPE_RS01720, RPE_RS14715, RPE_RS00160, RPE_RS03265, RPE_RS03255, RPE_RS08210

Subsystem: Threonine and Lysine Metabolism